SRR9220458.asm1 (Gibbons-Lab/2021_microbiome_course_data): Oxidoreduction of electron transfer metabolites
Organism: an organism or community that the file does not name
5 reactions and 11 genes.
The model file names no subsystems; reactions are grouped by the subsystem or pathway that their identifiers have in BiGG, VMH, KEGG or MetaCyc, so a group may be only a fragment of its pathway.

1. CO2FO
   Carbon monoxide + Oxidized ferredoxin + H2O → CO2 + Reduced ferredoxin + 2 H+  (cytosol)
   Genes: k141_567_56 or k141_567_57 or k141_567_58 or k141_567_61 or k141_567_63

2. FORMATE-DEHYDROGENASE-NADP+-RXN (FDH6r)
   Formate + NADP+ → CO2 + NADPH  (cytosol)
   Genes: k141_275_20

3. FNRR3
   Oxidized ferredoxin + Hydrogen → Reduced ferredoxin + 2 H+  (cytosol)
   Genes: k141_491_13

4. NADH dehydrogenase (ubiquinone-8 & 3.5 protons) (NADH6), EC 1.6.5.3
   4.5 H+ [cytosol] + NADH [cytosol] + Ubiquinone-8 [cytosol] → 3.5 H+ [extracellular space] + NAD+ [cytosol] + Ubiquinol-8 [cytosol]
   Genes: k141_102_1 and k141_102_2 and k141_102_3

5. Succinyl-coA reductase (NADPH) (SSCOARy), EC 1.2.1.76
   H+ + NADPH + Succinyl-CoA ⇌ CoA + NADP+ + Succinic semialdehyde  (cytosol)
   Genes: k141_107_66

Genes: k141_567_56, k141_567_57, k141_567_58, k141_567_61, k141_567_63, k141_275_20, k141_491_13, k141_102_1, k141_102_2, k141_102_3, k141_107_66